# Toluene degradation - Agrobacterium vitis VAR03-1
KEGG pathway avf00623
Organism: Agrobacterium vitis VAR03-1 (Prokaryotes > Bacteria > Alphaproteobacteria > Agrobacterium)
The steps and any description are KEGG's general ones. This genome's genes are matched to them by orthology.
Only part of this genome's gene assignments is listed here.
Class: Metabolism > Xenobiotics biodegradation and metabolism

## Toluene degradation, toluene => benzoate (module M00538, partly present)
1. Toluene => Benzyl alcohol. Reaction R02550.
2. Benzyl alcohol => Benzaldehyde. Benzyl alcohol + NAD+ <=> Benzaldehyde + NADH + H+ (R01763, EC 1.1.1.90). Catalysed by aryl-alcohol dehydrogenase: areB (RvVAR031_pl03380).
3. Benzaldehyde => Benzoate. Benzaldehyde + NAD+ + H2O <=> Benzoate + NADH + H+ (R01419, EC 1.2.1.28). Catalysed by benzaldehyde dehydrogenase (NAD): xylcC (RvVAR031_pl03370).

## Further reactions
* 3-Hydroxybenzaldehyde => 3-Hydroxybenzoate. 3-Hydroxybenzaldehyde + NAD+ + H2O <=> 3-Hydroxybenzoate + NADH + H+ (R07667, EC 1.2.1.28). Catalysed by benzaldehyde dehydrogenase (NAD): xylcC.
* 4-Hydroxybenzaldehyde => 4-Hydroxybenzoate. 4-Hydroxybenzaldehyde + NAD+ + H2O <=> 4-Hydroxybenzoate + NADH + H+ (R01293, EC 1.2.1.28). Catalysed by benzaldehyde dehydrogenase (NAD): xylcC.
* 4-Hydroxybenzaldehyde => 4-Hydroxybenzoate. 4-Hydroxybenzaldehyde + NADP+ + H2O <=> 4-Hydroxybenzoate + NADPH + H+ (R01294, EC 1.2.1.96). Catalysed by 4-hydroxybenzaldehyde dehydrogenase (NADP+): RvVAR031_32700, RvVAR031_40300.
* 4-Methylcatechol => 3-Methyl-cis,cis-hexadienedioate. 4-Methylcatechol + Oxygen <=> 3-Methyl-cis,cis-hexadienedioate (R05299, EC 1.13.11.1). Catalysed by catechol 1,2-dioxygenase: catA (RvVAR031_pl03300), RvVAR031_pl03700.
* 3-Methyl-cis,cis-hexadienedioate => 4-Methylmuconolactone. 4-Methylmuconolactone <=> 3-Methyl-cis,cis-hexadienedioate (R05300, EC 5.5.1.1). Catalysed by muconate cycloisomerase: catB (RvVAR031_pl03280).
* 3-Methyl-cis,cis-hexadienedioate <=> 3-Methylmuconolactone (R09229, EC 5.5.1.1). Catalysed by muconate cycloisomerase: catB.
* 2-Chloro-5-methylmaleylacetate => 5-Methylmaleylacetate. 2-Chloro-5-methylmaleylacetate + NADH + H+ <=> 5-Methylmaleylacetate + NAD+ + Hydrochloric acid (R09223, EC 1.3.1.32). Catalysed by maleylacetate reductase: macA (RvVAR031_pl02690).
* 5-Methylmaleylacetate => 2-Methyl-3-oxoadipate. 5-Methylmaleylacetate + NADH + H+ <=> 2-Methyl-3-oxoadipate + NAD+ (R09224, EC 1.3.1.32). Catalysed by maleylacetate reductase: macA.
* 4-Hydroxy-3-methylbenzaldehyde => 4-Hydroxy-3-methylbenzoate. 4-Hydroxy-3-methylbenzaldehyde + NADP+ + H2O <=> 4-Hydroxy-3-methylbenzoate + NADPH + H+ (R11195, EC 1.2.1.96). Catalysed by 4-hydroxybenzaldehyde dehydrogenase (NADP+): RvVAR031_32700, RvVAR031_40300.
